One subsystem of S62_minglc_871_04-11-2021 (andreas-wagner-uzh/community-assembly-2022), a genome-scale metabolic model of an organism or community that the file does not name: 5 reactions.
The model file names no subsystems; reactions are grouped by the subsystem or pathway that their identifiers have in BiGG, VMH, KEGG or MetaCyc, so a group may be only a fragment of its pathway.

reaction | equation | compartment | EC | gene rule | PMID
Acetyl adenylate:CoA ligase (AMP-forming) | CoA + Acetyl adenylate <-> AMP + Acetyl-CoA | cytosol | - | - | -
2-Hydroxyethylenedicarboxylate hydro-lyase | enol-Oxaloacetate <-> H2O + 2-Butynedioic acid | cytosol | - | - | -
Acetyl phosphate phosphohydrolase | H2O + actp -> Phosphate + Acetate | cytosol | - | - | -
(S)-Lactate:oxaloacetate oxidoreductase | Oxaloacetate + lac-L <-> Pyruvate + L-Malate | cytosol | - | - | -
(S)-Malate:NADP+ oxidoreductase | NADPH + Oxaloacetate + H+ -> NADP + L-Malate | cytosol | - | - | -

Subsystem: Pyruvate metabolism